Fatty Acid Degradation in Bacillus mycoides
Subsystem of KBase model GCF_000832605.1, a genome-scale metabolic model of Bacillus mycoides. It holds 4 reactions and 7 genes.
The model file names no subsystems; reactions are grouped by the subsystem or pathway that their identifiers have in BiGG, VMH, KEGG or MetaCyc, so a group may be only a fragment of its pathway.

reaction | equation | compartment | EC | gene rule | PMID
(S)-3-Hydroxybutanoyl-CoA:NAD+ oxidoreductase | NAD + (S)-3-Hydroxybutyryl-CoA <=> NADH + H+ + Acetoacetyl-CoA | cytosol | 1.1.1.211, 1.1.1.35 | BG05_RS06890 | -
Acetyl-CoA:acetyl-CoA C-acetyltransferase | 2 Acetyl-CoA <=> CoA + Acetoacetyl-CoA | cytosol | 2.3.1.9 | BG05_RS05135 or (BG05_RS11780 and BG05_RS13805 and BG05_RS06895) or (BG05_RS11780 and BG05_RS13805 and BG05_RS06895) | -
(S)-3-Hydroxybutanoyl-CoA hydro-lyase | (S)-3-Hydroxybutyryl-CoA <=> H2O + Crotonyl-CoA | cytosol | 4.2.1.-, 4.2.1.17, 4.2.1.55 | BG05_RS09400 | -
Butanoyl-CoA:oxygen 2-oxidoreductase | Crotonyl-CoA + FADH2 => FAD + H+ + Butyryl-CoA | cytosol | 1.3.3.6, 1.3.8.1, 1.3.99.- | BG05_RS19025 | -

Genes: BG05_RS06890, BG05_RS05135, BG05_RS11780, BG05_RS13805, BG05_RS06895, BG05_RS19025, BG05_RS09400